One subsystem of Recon3D (esig626/Metabolic_Networks), a genome-scale metabolic model of Homo sapiens: 52 reactions and 43 genes.

1. Methylmalonyl Coenzyme A Decarboxylase, EC 4.1.1.9
   H+ + (S)-Methylmalonyl Coenzyme A → CO2 + Propanoyl Coenzyme A  (cytosol)
   Genes: MLYCD
   Evidence: PMID 12123667, 12955715

2. Methylmalonyl Coenzyme A Decarboxylase, Peroxisomal, EC 4.1.1.9
   H+ + (S)-Methylmalonyl Coenzyme A → CO2 + Propanoyl Coenzyme A  (peroxisome)
   Genes: MLYCD
   Evidence: PMID 12123667, 12955715
   Note: JLR peroxisomal isoform - NCD

3. RE2292, EC 1.1.1, 1.1.1.345
   NAD+ + (R)-2-Hydroxy-4-Methylpentanoate ⇌ H+ + NADH + 4-Methyl-2-Oxopentanoate  (cytosol)
   Evidence: PMID 6434570, 6688766

4. RE1266, EC 1.13.11
   Oxygen + 4-Methyl-2-Oxopentanoate → H+ + CO2 + Beta-Hydroxy-Beta-Methylbutyrate  (cytosol)
   Evidence: PMID 11027593

5. Leucine Transaminase, EC 2.6.1.6
   2-Oxoglutarate + L-Leucine ⇌ L-Glutamate + 4-Methyl-2-Oxopentanoate  (cytosol)
   Genes: BCAT1
   Evidence: PMID 6933702, 9165094

6. Isoleucine Transaminase, EC 2.6.1.42
   2-Oxoglutarate + L-Isoleucine ⇌ L-Glutamate + 3-Methyl-2-Oxopentanoate  (cytosol)
   Genes: BCAT1
   Evidence: PMID 6933702, 9165094

7. Formation of 2-Hydroxy-3-Methyl-Valerate, EC 1.1.1.27
   H+ + NADH + 3-Methyl-2-Oxopentanoate ⇌ NAD+ + 2-Hydroxy-3-Methyl-Valerate  (cytosol)
   Genes: (LDHB and LDHA) or LDHAL6A or LDHC or LDHA or LDHC or UEVLD or LDHB or LDHAL6B
   Evidence: PMID 1429566
   Note: A common clinical finding in maple syrup urine disease (MSUD) is increased concentrations in plasma and urine of valine, leucine, and isoleucine and their branched chain 2-keto- and 2-hydroxy acid metabolites. This is the result of partial, intermittent, or complete loss of activity of one or more components making up the branched chain 2-ketoacid dehydrogenase (BCKD) complex. Restricted oxidative decarboxylation of 2-ketoisovaleric, 2-ketoisocaproic, and 2-keto-3-methylvaleric acids to isobutyryl-CoA, isovaleryl-CoA, and 2-methylbutyryl-CoA, respectively, causes the accumulation of these 2-ke

8. Valine Transaminase, EC 2.6.1.42
   2-Oxoglutarate + L-Valine ⇌ L-Glutamate + 3-Methyl-2-Oxobutanoate  (cytosol)
   Genes: BCAT1
   Evidence: PMID 6933702, 9165094

9. Formation of 2-Hydroxy-Isovalerate, EC 1.1.1.27
   H+ + NADH + 3-Methyl-2-Oxobutanoate ⇌ NAD+ + 2-Hydroxy-Isovalerate  (cytosol)
   Genes: (LDHB and LDHA) or LDHAL6A or LDHC or LDHA or LDHC or UEVLD or LDHB or LDHAL6B
   Evidence: PMID 1429566
   Note: A common clinical finding in maple syrup urine disease (MSUD) is increased concentrations in plasma and urine of valine, leucine, and isoleucine and their branched chain 2-keto- and 2-hydroxy acid metabolites. This is the result of partial, intermittent, or complete loss of activity of one or more components making up the branched chain 2-ketoacid dehydrogenase (BCKD) complex. Restricted oxidative decarboxylation of 2-ketoisovaleric, 2-ketoisocaproic, and 2-keto-3-methylvaleric acids to isobutyryl-CoA, isovaleryl-CoA, and 2-methylbutyryl-CoA, respectively, causes the accumulation of these 2-ke

10. Glycine N-Acyltransferase, Phenylacetate, EC 2.3.1.13
   Glycine + Phenylacetyl Coenzyme A → H+ + CoA + Phenylacetylglycine  (cytosol)
   Evidence: PMID 15764292, 7492634, 21167146
   Note: Acyl glycines are produced through the action of glycine N-acyltransferase (EC 2.3.1.13) which is an enzyme that catalyzes the chemical reaction:. acyl-CoA + glycine < -- > CoA + N-acylglycine. Phenylacetylglycine or PAG is a glycine conjugate of phenylacetic acid. Phenylacetic acid may arise from exposure to styrene (plastic) or through the consumption of fruits and vegetables. Phenylacetic acid is used in some perfumes, possessing a honey-like odour in low concentrations, and is also used in penicillin G production. PAG is a putative biomarker of phospholipidosis. Urinary PAG is elevated in 

11. Formation of 3-Hydroxy-3-Methyl-Glutarate
   H2O + Hydroxymethylglutaryl Coenzyme A → H+ + CoA + 3-Hydroxy-3-Methyl-Glutarate  (cytosol)
   Evidence: PMID 11755680, 20470824
   Note: 3-Hydroxy-3-methylglutaryl-CoA lyase deficiency is a rare autosomal recessive disorder with the cardinal manifestations of metabolic acidosis without ketonuria, hypoglycemia, and a characteristic pattern of elevated urinary organic acid metabolites, which include 3-hydroxy-3-methylglutaric, 3-methylglutaric, and 3-hydroxyisovaleric acids. Urinary levels of 3-methylcrotonylglycine may be increased. Dicarboxylic aciduria, hepatomegaly, and hyperammonemia may also be observed. Presenting clinical signs include irritability, lethargy, coma, and vomiting (summary by Gibson et al., 1988).

12. Formation of 3-Methyl-Glutarate
   H+ + NADPH + 3-Methyl-Glutaconate → NADP+ + 3-Methyl-Glutarate  (cytosol)
   Evidence: PMID 20882351, 21050883

13. Formation of 3-Hydroxy-Isovalerate
   H2O + 3-Hydroxyisovaleryl Coenzyme A → H+ + CoA + 3-Hydroxyisovaleric Acid  (mitochondrion)
   Evidence: PMID 4684367, 7116632
   Note: 3-OH-isovalerate, another major metabolite, is derived through the action of a crtonase on 3-methyl-crotonyl-CoA and the subsequent hydrolysis of the CoA-ester. There is increased excretion of lactate, glutarate, 3-hydroxyisovalerate and 3-methylglutaconate during clinical episodes of propionic acidemia

14. L-3-Aminoisobutyrate Transaminase, Mitochondrial, EC 2.6.19.4
   2-Methyl-3-Oxopropanoate + L-Glutamate ⇌ 2-Oxoglutarate + (S)-3-Aminoisobutyric Acid  (mitochondrion)
   Genes: ABAT or ABAT

15. Isoleucine Transaminase, Mitochondrial, EC 2.6.1.42
   2-Oxoglutarate + L-Isoleucine ⇌ L-Glutamate + 3-Methyl-2-Oxopentanoate  (mitochondrion)
   Genes: BCAT2
   Evidence: PMID 6933702, 9165094

16. 2-Oxoisovalerate Dehydrogenase (Acylating, EC 1.2.1, 1.2.1.25
   NAD+ + CoA + 3-Methyl-2-Oxopentanoate → NADH + CO2 + 2-Methylbutanoyl Coenzyme A  (mitochondrion)
   Genes: (DBT) and (BCKDHB and BCKDHA) and (DLD) or (DBT) and (DLD) and (BCKDHB and BCKDHA)
   Evidence: PMID 1429740, 2914958

17. Acyl Coenzyme A Dehydrogenase (2-Methylbutanoyl Coenzyme A), Mitochondrial, EC 1.3.99.12
   2-Methylbutanoyl Coenzyme A + FAD → 2-Methylcrotonoyl Coenzyme A + FADH2  (mitochondrion)
   Genes: ACADSB or ACADM
   Evidence: PMID 11013134

18. 2-Methylprop-2-Enoyl Coenzyme A (2-Methylbut-2-Enoyl Coenzyme A), Mitochondrial, EC 4.2.1.17
   H2O + 2-Methylcrotonoyl Coenzyme A ⇌ (2S,3S)-3-Hydroxy-2-Methylbutanoyl Coenzyme A  (mitochondrion)
   Genes: ECHS1 or (HADHA and HADHB)
   Evidence: PMID 9073515
   Note: MM. based on assigned short chain enoyl-CoA hydratase activity

19. 3-Hydroxyacyl Coenzyme A Dehydrogenase (2-Methylacetoacetyl Coenzyme A), Mitochondrial, EC 1.1.1.35
   NAD+ + (2S,3S)-3-Hydroxy-2-Methylbutanoyl Coenzyme A ⇌ H+ + NADH + 2-Methylacetoacetyl Coenzyme A  (mitochondrion)
   Genes: HSD17B10 or EHHADH or HADH
   Evidence: PMID 12872843
   Note: MM. inborn deficiency enzyme causes accumulation of substrate 3-hydroxy-2-methylbutyric acid

20. Acetyl Coenzyme A C-Acetyltransferase, Mitochondrial, EC 2.3.1.9
   CoA + 2-Methylacetoacetyl Coenzyme A ⇌ Acetyl Coenzyme A + Propanoyl Coenzyme A  (mitochondrion)
   Genes: ACAT1 or HADHB or ACAA2
   Evidence: PMID 676035
   Note: MM. 2-Methyl-3-acetoacetyl-CoA excreted into urine for patients with disease deficiency

21. Acetylation of Isoleucine
   Acetyl Coenzyme A + L-Isoleucine → H+ + CoA + Acetyl Isoleucine (Chemspider Id: 9964364)  (mitochondrion)
   Evidence: PMID 24816252
   Note: metabolome data: actyl-threonine in blood. Similar activity as EC 2.3.1.1 - amino-acid N-acetyltransferase, localization in mitochondrial. One proton added to product side for mass and charge balance.

22. Acetylation of Leucine
   Acetyl Coenzyme A + L-Leucine → H+ + CoA + N-Acetylleucine  (mitochondrion)
   Evidence: PMID 24816252
   Note: metabolome data: actyl-threonine in blood. Similar activity as EC 2.3.1.1 - amino-acid N-acetyltransferase, localization in mitochondrial. One proton added to product side for mass and charge balance.

23. Propionyl Coenzyme A Carboxylase, Mitochondrial, EC 6.4.1.3
   Propanoyl Coenzyme A + ATP + Bicarbonate → H+ + ADP + Orthophosphate + (S)-Methylmalonyl Coenzyme A  (mitochondrion)
   Genes: PCCB and PCCA
   Evidence: PMID 3460076, 8188292

24. Methylmalonyl Coenzyme A Decarboxylase, Mitochondrial, EC 4.1.1.9
   H+ + (S)-Methylmalonyl Coenzyme A → CO2 + Propanoyl Coenzyme A  (mitochondrion)
   Genes: MLYCD
   Evidence: PMID 12123667, 12955715
   Note: JLR mitochondrial isoform - NCD

25. Methylmalonyl Coenzyme A Epimerase/Racemase, EC 5.1.99.1
   (R)-Methylmalonyl Coenzyme A ⇌ (S)-Methylmalonyl Coenzyme A  (mitochondrion)
   Genes: MCEE
   Evidence: PMID 11481338

26. (S)-Methylmalonyl Coenzyme A Hydrolase, EC 3.1.2.17
   H2O + (S)-Methylmalonyl Coenzyme A ⇌ H+ + CoA + Methylmalonate  (mitochondrion)
   Evidence: PMID 3071714, 6885824

27. (S)-Methylmalonate Semialdehyde:NAD+ Oxidoreductase Valine, Leucine And Isoleucine Degradation, EC 1.2.1.3
   H2O + NAD+ + 2-Methyl-3-Oxopropanoate ⇌ 2 H+ + NADH + Methylmalonate  (mitochondrion)
   Genes: ALDH3A2 or ALDH2 or ALDH1B1 or ALDH9A1 or ALDH7A1
   Evidence: PMID 10947204, 10989432, 1527093, 16683190, 8120000, 8155713, 8634152, 9787093

28. Formation of 2-Methyl-3-Hydroxy-Butyrate
   H2O + (2S,3S)-3-Hydroxy-2-Methylbutanoyl Coenzyme A → H+ + CoA + 2-Methyl-3-Hydroxy-Butyrate  (mitochondrion)
   Evidence: PMID 10755375, 1861461, 8487503
   Note: The formation of the normal urinary metabolite 3-hydroxy-2-methylbutanoic acid (HMBA), excreted in abnormally high amounts in beta-ketothiolase deficiency, is not absolutely clarified. Metabolic pathways involving this metabolite are isoleucine catabolism, as well as presumably beta-oxidation of fatty acids and ketogenesis. The latter two pathways are distinguishable in their enantioselectivity. Enantioselective analysis gives further information on interfering metabolic pathways and the selectivity of the enzyme(s) forming HMBA. Different ratios of the stereoisomers of HMBA in control urine s

29. (S)-2-Methylbutanoyl Coenzyme A:Acceptor 2, 3-Oxidoreductase Valine, Leucine And Isoleucine Degradation, EC 1.3.99.12
   2-Methylbutanoyl Coenzyme A + Ubiquinone-10 ⇌ 2-Methylcrotonoyl Coenzyme A + Ubiquinol-10  (mitochondrion)
   Genes: (ACADM and ACADSB) or (ACADSB and ACADS)
   Evidence: PMID 6401712

30. Methylcrotonoyl Coenzyme A Carboxylase, EC 6.4.1.4
   ATP + Bicarbonate + 2-Methylcrotonoyl Coenzyme A ⇌ H+ + ADP + Orthophosphate + 2-Methylglutaconyl Coenzyme A  (mitochondrion)
   Genes: MCCC1 or MCCC2
   Evidence: PMID 7059658

31. Methylcrotonoyl Coenzyme A Carboxylase, EC 6.4.1.4
   H2O + 2-Methylglutaconyl Coenzyme A ⇌ H+ + CoA + 2-Methylglutaconic Acid  (mitochondrion)
   Genes: MCCC1 or MCCC2
   Evidence: PMID 7059658

32. Leucine Transaminase, Mitochondrial, EC 2.6.1.6
   2-Oxoglutarate + L-Leucine ⇌ L-Glutamate + 4-Methyl-2-Oxopentanoate  (mitochondrion)
   Genes: BCAT2
   Evidence: PMID 6933702, 9165094

33. 2-Oxoisovalerate Dehydrogenase (Acylating, EC 1.2.1, 1.2.1.25
   NAD+ + CoA + 4-Methyl-2-Oxopentanoate → NADH + CO2 + Isovaleryl Coenzyme A  (mitochondrion)
   Genes: (DBT) and (BCKDHB and BCKDHA) and (DLD) or (DBT) and (DLD) and (BCKDHB and BCKDHA)
   Evidence: PMID 1429740, 2914958

34. Acyl Coenzyme A Dehydrogenase (Isovaleryl Coenzyme A), Mitochondrial, EC 1.3.99.10
   FAD + Isovaleryl Coenzyme A → FADH2 + 3-Methylbut-2-Enoyl Coenzyme A  (mitochondrion)
   Genes: IVD
   Evidence: PMID 9214289

35. Methylcrotonoyl Coenzyme A Carboxylase, Mitochondrial, EC 6.4.1.4
   ATP + Bicarbonate + 3-Methylbut-2-Enoyl Coenzyme A ⇌ H+ + ADP + Orthophosphate + Trans-3-Methylglutaconyl Coenzyme A  (mitochondrion)
   Genes: MCCC1 and MCCC2
   Evidence: PMID 11181649, 11406611

36. Methylglutaconyl Coenzyme A Hydratase (Reversible), Mitochondrial, EC 4.2.1.18
   H2O + Trans-3-Methylglutaconyl Coenzyme A ⇌ Hydroxymethylglutaryl Coenzyme A  (mitochondrion)
   Genes: AUH
   Evidence: PMID 12434311, 3082934

37. Formation of 3-Methyl-Glutaconate
   H2O + Trans-3-Methylglutaconyl Coenzyme A → H+ + CoA + 3-Methyl-Glutaconate  (mitochondrion)
   Evidence: PMID 7603789
   Note: The branched-chain organic acid, 3-methylglutaconic acid, is an intermediate (as the CoA thioester) in the leucine degradative pathway as well as the mevalonate shunt, a pathway that links isoprenoid metabolism with mitochondrial acetyl-CoA metabolism. Because the majority of patients with abnormal 3-methylglutaconic aciduria or acidemia appear to have normal leucine metabolism, we have speculated that some patients with 3-methylglutaconic aciduria may have defects of polyisoprenoid or sterol biosynthesis leading to overflow of isoprenoid precursors to 3-methylglutaconate via the mevalonate sh

38. 3-Methylbutanoyl Coenzyme A: (Acceptor) 2, 3-Oxidoreductase Valine, Leucine And Isoleucine Degradation, EC 1.3.99.10
   Isovaleryl Coenzyme A + Ubiquinone-10 ⇌ 3-Methylbut-2-Enoyl Coenzyme A + Ubiquinol-10  (mitochondrion)
   Genes: ACADM or IVD
   Evidence: PMID 3597357, 9214289

39. Valine Transaminase, Mitochondiral, EC 2.6.1.42
   2-Oxoglutarate + L-Valine ⇌ L-Glutamate + 3-Methyl-2-Oxobutanoate  (mitochondrion)
   Genes: BCAT2
   Evidence: PMID 6933702, 9165094

40. 2-Oxoisovalerate Dehydrogenase (Acylating, EC 1.2.1.25
   NAD+ + CoA + 3-Methyl-2-Oxobutanoate → NADH + CO2 + Isobutyryl Coenzyme A  (mitochondrion)
   Genes: (DBT) and (BCKDHB and BCKDHA) and (DLD) or (DBT) and (DLD) and (BCKDHB and BCKDHA)
   Evidence: PMID 1429740, 2914958

41. Acyl Coenzyme A Dehydrogenase (Isobutyryl Coenzyme A), Mitochondrial, EC 1.3.99.12
   FAD + Isobutyryl Coenzyme A → FADH2 + 2-Methylprop-2-Enoyl Coenzyme A  (mitochondrion)
   Genes: ACADM or ACAD8
   Evidence: PMID 11013134

42. 3-Hydroxyacyl Coenzyme A Dehydratase (3-Hydroxyisobutyryl Coenzyme A), Mitochondrial, EC 4.2.1.17
   H2O + 2-Methylprop-2-Enoyl Coenzyme A ⇌ (S)-3-Hydroxyisobutyryl Coenzyme A  (mitochondrion)
   Genes: ECHS1 or (HADHA and HADHB)
   Evidence: PMID 9073515
   Note: MM. based on assigned short chain enoyl-CoA hydratase activity

43. 3-Hydroxyisobutyryl Coenzyme A Hydrolase, Mitochondrial, EC 3.1.2.4
   H2O + (S)-3-Hydroxyisobutyryl Coenzyme A → H+ + CoA + 3-Hydroxy-2-Methylpropanoate  (mitochondrion)
   Evidence: PMID 8824301

44. 3-Hydroxyisobutyrate Dehydrogenase, Mitochondrial, EC 1.1.1.31
   NAD+ + 3-Hydroxy-2-Methylpropanoate ⇌ H+ + NADH + 2-Methyl-3-Oxopropanoate  (mitochondrion)
   Genes: HIBADH
   Evidence: PMID 7527207

45. Methylmalonate-Semialdehyde Dehydrogenase, EC 1.2.1.27
   NAD+ + CoA + 2-Methyl-3-Oxopropanoate → NADH + CO2 + Propanoyl Coenzyme A  (mitochondrion)
   Genes: ALDH6A1
   Evidence: PMID 10947204, 1527093
   Note: TV Also converts propanal to propanoyl-CoA

46. Malonate-Semialdehyde Dehydrogenase (Acetylating), Mitochondrial, EC 1.2.1.18
   NAD+ + CoA + 2-Methyl-3-Oxopropanoate → H+ + NADH + (R)-Methylmalonyl Coenzyme A  (mitochondrion)
   Evidence: PMID 1527093
   Note: MM. biochemical activity measured in rat, sequence similarity found in human

47. Methylmalonyl Coenzyme A Mutase, EC 5.4.99.2
   (R)-Methylmalonyl Coenzyme A ⇌ Succinyl Coenzyme A  (mitochondrion)
   Genes: MMUT
   Evidence: PMID 8990001

48. 3-Oxoacid Coa-Transferase, EC 2.8.3.5
   Acetoacetate + Succinyl Coenzyme A → Acetoacetyl Coenzyme A + Succinate  (mitochondrion)
   Genes: OXCT1 or OXCT2
   Evidence: PMID 10964512, 11756565

49. (S)-3-Hydroxyisobutyryl Coenzyme A Hydro-Lyase Valine, Leucine And Isoleucine Degradation, EC 4.2.1.17
   H2O + 2-Methylprop-2-Enoyl Coenzyme A → 3-Hydroxyisobutyryl Coenzyme A  (mitochondrion)
   Genes: HADHA and EHHADH and ECHS1
   Evidence: PMID 10671535, 12467702

50. 2-Methylpropanoyl Coenzyme A:Oxygen 2, 3-Oxidoreductase Valine, Leucine And Isoleucine Degradation, EC 1.3.99.2
   Isobutyryl Coenzyme A + Ubiquinone-10 → 2-Methylprop-2-Enoyl Coenzyme A + Ubiquinol-10  (mitochondrion)
   Genes: ACADS
   Evidence: PMID 12855692, 3597357, 6401712, 6874697

51. RE3326M, EC 3.3.2.9
   Isobutyryl Coenzyme A + Dihydrolipoamide ⇌ CoA + S-(2-Methylpropanoyl)-Dihydrolipoamide  (mitochondrion)
   Genes: BCKDHB
   Evidence: PMID 2699399, 9665099

52. 2-Methylpropanoyl Coenzyme A:Enzyme N6- (Dihydrolipoyl)Lysine S- (2-Methylpropanoyl)Transferase Valine, Leucine And Isoleucine Degradation, EC 2.3.1.168
   CoA + S-(2-Methylpropanoyl)-Dihydrolipoamide → Isobutyryl Coenzyme A + Dihydrolipoamide  (mitochondrion)
   Genes: DBT
   Evidence: PMID 10966480, 1429740, 1943690, 7963542

Subsystem: Valine, leucine, and isoleucine metabolism